AGORA2 Actinobacillus pleuropneumoniae serovar 7 str AP76: Sphingolipid metabolism
Organism: Actinobacillus pleuropneumoniae serovar 7 str AP76
3 reactions and 5 genes.

reaction | equation | compartment | EC | gene rule | PMID
BGBGCGH: beta-D-Galactosyl-1,4-beta-D-glucosylceramide galactohydrolase | beta-D-Galactosyl-1,4-beta-D-glucosylceramide + Water <=> D-Galactose + D-glucosyl-N-acylsphingosine | cytosol | - | WP_005617476.1 or APP7_RS05340 | -
BGSLGCGH: beta-D-Galactosyl-1,4-beta-D-glucosylceramide galactohydrolase | beta-D-Galactosyl-1,4-beta-D-glucosylceramide + Water <=> beta D-Galactose + D-glucosyl-N-acylsphingosine | cytosol | - | APP7_RS05340 or WP_005617476.1 | -
HMR_0795: Sphingomyelin Phosphodiesterase | Water + sphingomyelin betaine => choline phosphate(1-) + N-acylsphingosine + proton | cytosol | 3.1.4.12 | APP7_RS09475 or WP_012478411.1 or APP7_RS03495 | -